Glycolysis / Gluconeogenesis in Homo sapiens
Subsystem of blankName (saracardoso/Metabolic_Models), a genome-scale metabolic model of Homo sapiens. It holds 40 reactions and 81 genes.

reaction | equation | compartment | EC | gene rule | PMID
MAR03905 | ethanol + NAD+ => acetaldehyde + H+ + NADH | cytosol | 1.1.1.1, 1.1.1.71 | ADHFE1 or ADH6 or PTGR3 or ADH1A or ADH7 or ADH1B or ADH5 or ADH4 or ADH1C | 10868354, 12491384, 12818203, 14674758, 15289102, 15299346, 15327949, 15682493, 15713978 Closed in the default model.
MAR04283 | acetaldehyde + H2O + NADP+ => acetate + 2 H+ + NADPH | cytosol | 1.2.1.5 | ALDH3B1 or ALDH3A1 or ALDH3B2 or ALDH1A3 | 16411662, 2060039, 7779080, 8155713, 8605195, 9228057 Closed in the default model.
MAR04097 | acetate + ATP + CoA => acetyl-CoA + AMP + PPi | cytosol | 6.2.1.1 | ACSS2 | 10843999, 11150295, 2884217, 4737256, 5995
MAR04133 | acetate + ATP + H+ => acetyl adenylate + PPi | cytosol | 6.2.1.1 | ACSS2 | 10843999, 14086739, 238571, 2901103
MAR04108 | acetyl adenylate + CoA => acetyl-CoA + AMP + H+ | cytosol | 6.2.1.1 | ACSS2 | 10843999, 14086739, 238571, 2901103
MAR03907 | ethanol + NADP+ => acetaldehyde + H+ + NADPH | cytosol | 1.1.1.2 | AKR1A1 | -
MAR04137 | CoA + NAD+ + pyruvate => acetyl-CoA + CO2 + NADH | mitochondria | 1.2.4.1, 2.3.1.12, 1.8.1.4, 1.2.1.51 | DLD and PDHX and (PDHA1 or PDHA2) and DLAT and PDHB | 11079566, 2643922, 8548923, 2249846
MAR04281 | H+ + NADH + pyruvate <=> L-lactate + NAD+ | peroxisome | 1.1.1.27 | LDHB or LDHA or UEVLD or LDHC or LDHAL6A or LDHAL6B | 12042361, 17045662, 7449128, 9927705
MAR08357 | acetaldehyde + H2O + NAD+ => acetate + 2 H+ + NADH | mitochondria | 1.2.1.3 | ALDH3A2 or ALDH2 or ALDH1B1 or ALDH9A1 or ALDH7A1 | - Closed in the default model.
MAR04099 | acetate + ATP + CoA => acetyl-CoA + AMP + PPi | mitochondria | 6.2.1.1 | ACSS3 or ACSS1 | 10843999, 11150295, 2884217, 4737256, 5995
MAR04360 | H2O + methylglyoxal + NADP+ => 2 H+ + NADPH + pyruvate | cytosol | 1.2.1.49 | PTGR3 | 20958, 4383524, 4391087, 6014, 7107625, 7107626, 7144586, 7763257, 7993370
MAR04388 | H+ + NADH + pyruvate => L-lactate + NAD+ | cytosol | 1.1.1.27 | LDHB or LDHA or UEVLD or LDHC or LDHAL6A or LDHAL6B | 12042361, 17045662, 7449128, 9927705 Closed in the default model.
MAR04363 | 2-phospho-D-glycerate <=> H2O + PEP | cytosol | 4.2.1.11 | ENO1 or ENO3 or ENO2 | 3536714, 7357031
MAR04358 | ADP + H+ + PEP => ATP + pyruvate | cytosol | 2.7.1.40 | PKM or TMEM54 or PKLR or HCN3 | 1009117, 7154942 Closed in the default model.
MAR04365 | 2-phospho-D-glycerate <=> 3-phospho-D-glycerate | cytosol | 5.4.2.11 | PGAM2 or PGAM1 or BPGM or PGAM4 | 2840859, 6322090, 9688259
MAR04368 | 1,3-bisphospho-D-glycerate + ADP <=> 3-phospho-D-glycerate + ATP | cytosol | 2.7.2.3 | CRISP3 or PGK1 or MIA3 or PGK2 | 367367, 4203909
MAR04370 | 1,3-bisphospho-D-glycerate + H2O => 3-phospho-D-glycerate + H+ + Pi | cytosol | 3.6.1.7 | ACYP1 or ACYP2 | -
MAR04371 | 1,3-bisphospho-D-glycerate => 2,3-bisphospho-D-glycerate + H+ | cytosol | 5.4.2.1, 5.4.2.4 | PGAM2 or PGAM1 or BPGM or PGAM4 | -
MAR04372 | 2,3-bisphospho-D-glycerate + H2O => 3-phospho-D-glycerate + Pi | cytosol | 3.1.3.13 | BPGM | - Closed in the default model.
MAR04373 | 1,3-bisphospho-D-glycerate + H+ + NADH <=> GAP + NAD+ + Pi | cytosol | 1.2.1.12 | GAPDHS or GAPDH | 12027953, 14993695, 3370218, 7144574
MAR04375 | DHAP + GAP => fructose-1,6-bisphosphate | cytosol | 4.1.2.13 | ALDOC or ALDOB or ALDOA or LOC112694756 | 10641038, 10797566, 12417303, 12676688, 1392515, 2752067 Closed in the default model.
MAR04377 | fructose-1,6-bisphosphate + H2O => fructose-6-phosphate + Pi | cytosol | 3.1.3.11 | FBP2 or FBP1 | 15295071, 214743, 3032541 Closed in the default model.
MAR04379 | ATP + fructose-6-phosphate => ADP + fructose-1,6-bisphosphate + H+ | cytosol | 2.7.1.11 | PFKP or PFKL or PFKM | 12049998, 5667967 Closed in the default model.
MAR04301 | fructose-6-phosphate + UTP => fructose-1,6-bisphosphate + H+ + UDP | cytosol | 2.7.1.11 | PFKP or PFKL or PFKM or CFAP410 | 11945275, 4276999 Closed in the default model.
MAR04381 | fructose-6-phosphate <=> glucose-6-phosphate | cytosol | 5.3.1.9 | GPI | 2272676, 2843500
MAR04396 | glucose-1-phosphate <=> glucose-6-phosphate | cytosol | 5.4.2.2, 5.4.2.5, 5.4.2.6, 5.2.2.2 | PGM1 or PGM5 or PGM2 | 600270
MAR07748 | beta-D-glucose-6-phosphate <=> glucose-6-phosphate | cytosol | 5.3.1.9 | GPI | -
MAR07749 | beta-D-glucose-6-phosphate <=> fructose-6-phosphate | cytosol | 5.3.1.9 | GPI | -
MAR04391 | DHAP <=> GAP | cytosol | 5.3.1.1 | TPI1 | 1168838, 15262334, 15522269, 1959537, 2339591
MAR04521 | glucose-6-phosphate + H2O => glucose + Pi | endoplasmic reticulum | 3.1.3.9 | G6PC1 or G6PC3 or G6PC2 | 12101013, 12485600, 1662952, 6291517, 6321405, 6935637
MAR06410 | H+ + lipoamide + pyruvate => CO2 + S-acetyldihydrolipoamide | mitochondria | 1.2.4.1 | (PDHA1 and PDHB) or (PDHA2 and PDHB) | 18032470, 2323578, 2748588
MAR06412 | CoA + S-acetyldihydrolipoamide => acetyl-CoA + dihydrolipoamide | mitochondria | 2.3.1.12 | (DLD and PDHA1 and DLAT and PDHB) or (DLD and DLAT and PDHA2 and PDHB) | 12108679, 14741190
MAR07745 | beta-D-glucose <=> glucose | cytosol | 5.1.3.3 | GALM | -
MAR04394 | ATP + glucose => ADP + glucose-6-phosphate + H+ | cytosol | 2.7.1.1, 2.7.1.2, 2.7.1.147 | GCK or HKDC1 or HK1 or ADPGK or HK2 or HK3 | 16906315, 7061426, 7150652, 8717435 Closed in the default model.
MAR07746 | ATP + beta-D-glucose => ADP + beta-D-glucose-6-phosphate + H+ | cytosol | 2.7.1.1, 2.7.1.2 | GCK or HKDC1 or HK1 or HK2 or HK3 | - Closed in the default model.
MAR07747 | ADP + beta-D-glucose => AMP + beta-D-glucose-6-phosphate + H+ | cytosol | 2.7.1.147 | ADPGK | -
MAR08360 | ethanol + H2O2 => acetaldehyde + 2 H2O | peroxisome | 1.11.1.6 | CAT | -
MAR08757 | ethanol + H+ + NADPH + O2 => acetaldehyde + 2 H2O + NADP+ | cytosol | - | CYP2E1 | - Closed in the default model.
Glycerol-3-Phosphate Dehydrogenase (FAD), Mitochondrial | FAD [mitochondria] + sn-glycerol-3-phosphate [cytosol] => DHAP [cytosol] + FADH2 [mitochondria] | several | 1.1.99.5 | GPD2 | 11385633, 8549872
MAR04355 | DHAP + erythrose-4-phosphate => sedoheptulose-1,7-bisphosphate | cytosol | 4.1.2.13 | ALDOC or ALDOB or ALDOA or LOC112694756 | 10214945, 2198022, 4052378, 4084320, 6952783 Closed in the default model.